One subsystem of Gut microbiome atlas model msp_0697, a genome-scale metabolic model of Clostridium sp. CAG:221 (metagenomic species pangenome msp_0697): 4 reactions.
The model file names no subsystems; reactions are grouped by the subsystem or pathway that their identifiers have in BiGG, VMH, KEGG or MetaCyc, so a group may be only a fragment of its pathway.

1. Taurocholate amidohydrolase, EC 3.5.1.24
   H2O + Taurocholate <-> Taurine + Cholate  (cytosol)

2. chenodeoxycholoyltaurine amidohydrolase, EC 3.5.1.24, 3.5.1.74
   H2O + Taurochenodeoxycholate <-> Taurine + Chenodiol  (cytosol)

3. Glycochenodeoxycholate amidohydrolase, EC 3.5.1.24
   H2O + Glycochenodeoxycholate <-> Glycine + Chenodiol  (cytosol)

4. Glycocholate amidohydrolase, EC 3.5.1.24
   H2O + Glycocholate <-> Glycine + Cholate  (cytosol)

Subsystem: Primary bile acid biosynthesis